De Novo Triacylglycerol Biosynthesis TG(22:0/22:1(13Z)/16:1(9Z)) (SMP0134157)

Organism: Mus musculus
Category: Metabolite Pathway / Metabolic

Summary
A triglyceride (TG, triacylglycerol, TAG, or triacylglyceride) is an ester derived from glycerol and three fatty acids. Triglycerides are the main constituents of body fat in humans and other animals, as well as vegetable fat. They are also present in the blood to enable the bidirectional transference of adipose fat and blood glucose from the liver, and are a major component of human skin oils. (Wikipedia) De novo biosynthesis of triglycerides is also known as the phosphatidic acid pathway, and it is mainly associated with the liver and adipose tissue. All membrane-localized enzymes are coloured dark green in the image. First, dihydroxyacetone phosphate (or glycerone phosphate) from glycolysis is used by the cytosolic enzyme glycerol-3-phosphate dehydrogenase [NAD(+)] to synthesize sn-glycerol 3-phosphate. Second, the mitochondrial outer membrane enzyme glycerol-3-phosphate acyltransferase esterifies an acyl-group to the sn-1 position of sn-glycerol 3-phosphate to form 1-acyl-sn-glycerol 3-phosphate (lysophosphatidic acid or LPA). The next three steps are localized to the endoplasmic reticulum membrane. The enzyme 1-acyl-sn-glycerol-3-phosphate acyltransferase converts LPA into phosphatidic acid (1,2-diacyl-sn-glycerol 3-phosphate) by esterifying an acyl-group to the sn-2 position of the glycerol backbone. Next, magnesium-dependent phosphatidate phosphatase catalyzes the conversion of phosphatidic acid into diacylglycerol. Last, the enzyme diacylglycerol O-acyltransferase synthesizes triacylglycerol from diacylglycerol and a fatty acyl-CoA.

Reactions among these elements
1. Dihydroxyacetone phosphate + NADH => Glycerol 3-phosphate + NAD; enzyme: Glycerol-3-phosphate dehydrogenase [NAD(+)], cytoplasmic (Gpd1)
2. Docosanoyl-CoA + Glycerol 3-phosphate => Coenzyme A + LysoPA(22:0/0:0); enzyme: Glycerol-3-phosphate acyltransferase (Gpam)
3. LysoPA(22:0/0:0) + Erucoyl-CoA => Coenzyme A + PA(22:0/22:1(13Z)); enzyme: 1-Acyl-sn-glycerol-3-phosphate acyltransferase (Agpat2)
4. PA(22:0/22:1(13Z)) + Water => DG(22:0/22:1(13Z)/0:0) + Phosphate; enzyme: Phosphatidate phosphatase (Lpin1)
5. DG(22:0/22:1(13Z)/0:0) + Palmitoleyl-CoA => TG(22:0/22:1(13Z)/16:1(9Z)) + Coenzyme A; enzyme: Diacylglycerol O-acyltransferase

Proteins
Glycerol-3-phosphate dehydrogenase [NAD(+)], cytoplasmic (Gpd1, P13707)

Metabolites
Coenzyme A; DG(22:0/22:1(13Z)/0:0); Dihydroxyacetone phosphate; Docosanoyl-CoA; Erucoyl-CoA; Glycerol 3-phosphate; Hydrogen Ion; LysoPA(22:0/0:0); NAD; NADH; PA(22:0/22:1(13Z)); Palmitoleyl-CoA; Phosphate; TG(22:0/22:1(13Z)/16:1(9Z)); Water

References
PMID 3027100, PMID 3755721, PMID 3015943, PMID 1721057, PMID 16682971, PMID 16141072, PMID 9299423, PMID 14656967, PMID 15367102, PMID 11792863, PMID 11138012, PMID 9789033